KBase model GCF_000015345.1: genome-scale metabolic model of Dichelobacter nodosus VCS1703A

The model has 794 reactions, 793 metabolites and 386 genes. Metabolites by compartment: cytosol 740, extracellular space 53.
The model file names no subsystems; reactions are grouped by the subsystem or pathway that their identifiers have in BiGG, VMH, KEGG or MetaCyc, so a group may be only a fragment of its pathway.

Subsystems (reactions, genes):
- Reactions with no subsystem: 183, 136
- Exchange and demand reactions: 54, 0
- Glycerophospholipid metabolism: 45, 8
- Purine metabolism: 39, 26
- Transport: 39, 21
- Fatty acid biosynthesis: 29, 9
- Pyrimidine metabolism: 27, 26
- Porphyrin and chlorophyll metabolism: 21, 11
- Lipopolysaccharide biosynthesis: 18, 9
- Folate biosynthesis: 15, 9
- Phenylalanine, tyrosine and tryptophan biosynthesis: 14, 8
- Ubiquinone and other terpenoid-quinone biosynthesis: 14, 3
- Pantothenate and CoA biosynthesis: 12, 4
- Glycine, serine and threonine metabolism: 12, 10
- Glycolysis / Gluconeogenesis: 11, 9
- Fatty acid elongation: 11, 1
- Lipopolysaccharide Biosynthesis / Recycling: 10, 0
- Terpenoid backbone biosynthesis: 9, 7
- Riboflavin metabolism: 9, 5
- Nicotinate and nicotinamide metabolism: 9, 4
- Vitamin B6 metabolism: 8, 4
- One carbon pool by folate: 8, 5
- Valine, leucine and isoleucine degradation: 8, 1
- Amino sugar and nucleotide sugar metabolism: 8, 8
- Pentose phosphate pathway: 8, 8
- Arginine and proline metabolism: 7, 5
- Lysine biosynthesis: 7, 3
- Alanine, aspartate and glutamate metabolism: 6, 4
- Pyruvate metabolism: 6, 6
- Peptidoglycan biosynthesis: 5, 3
- Oxidative Phosphorylation: 5, 5
- Cysteine and methionine metabolism: 5, 2
- Citrate cycle (TCA cycle): 5, 5
- Transport, Inner Membrane: 5, 4
- Histidine metabolism: 5, 1
- Inorganic Ion Transport and Metabolism: 5, 7
- Streptomycin biosynthesis: 5, 1
- Cofactor and Prosthetic Group Biosynthesis: 4, 3
- Thiamine metabolism: 4, 2
- Glutathione metabolism: 3, 7
- Fatty Acid Degradation: 3, 1
- Galactose metabolism: 3, 3
- Propanoate metabolism: 3, 3
- Lysine degradation: 3, 2
- D-Glutamine and D-glutamate metabolism: 3, 3
- Valine, leucine, and isoleucine metabolism: 3, 1
- Lipid A-core biosynthesis (E. coli K-12): 2, 2
- Taurine and hypotaurine metabolism: 2, 2
- Inositol phosphate metabolism: 2, 1
- Fructose and mannose metabolism: 2, 2
- Methane metabolism: 2, 2
- Carbon fixation in photosynthetic organisms: 2, 2
- beta-Alanine metabolism: 2, 1
- superpathway of chorismate metabolism: 2, 1
- Citric Acid Cycle: 2, 3
- Phenylalanine metabolism: 2, 1
- D-Alanine metabolism: 2, 1
- aerobic respiration I (cytochrome c): 2, 4
- long-chain fatty acid activation: 2, 1
- Tyrosine metabolism: 2, 0
- Glyoxylate and dicarboxylate metabolism: 2, 0
- Valine, leucine and isoleucine biosynthesis: 2, 0
- S-adenosyl-L-methionine cycle I: 1, 1
- superpathway of (Kdo)2-lipid A biosynthesis: 1, 1
- (aminomethyl)phosphonate degradation: 1, 1
- Transport, Vacuolar: 1, 0
- Purine and Pyrimidine Biosynthesis: 1, 1
- glycerol degradation I: 1, 1
- Teichoic acid biosynthesis: 1, 1
- superpathway of phospholipid biosynthesis I (bacteria): 1, 2
- Synthesis and degradation of ketone bodies: 1, 1
- Pentose and glucuronate interconversions: 1, 1
- superoxide radicals degradation: 1, 1
- choline-O-sulfate degradation: 1, 1
- Nitrogen metabolism: 1, 2
- rubber biosynthesis: 1, 1
- Tryptophan metabolism: 1, 1
- heterolactic fermentation: 1, 1
- ATP biosynthesis: 1, 5
- Butanoate metabolism: 1, 1
- ophiobolin F biosynthesis: 1, 1
- Quinone Biosynthesis: 1, 1
- Glycerolipid metabolism: 1, 1
- Carbon fixation pathways in prokaryotes: 1, 3
- superpathway of cytosolic glycolysis (plants), pyruvate dehydrogenase and TCA cycle: 1, 2
- Nucleotide Metabolism: 1, 1
- Aminobenzoate degradation: 1, 1
- superpathway of histidine, purine, and pyrimidine biosynthesis: 1, 1
- Transport, Outer Membrane Porin: 1, 1
- Benzoate degradation: 1, 1
- pentose phosphate pathway (oxidative branch) I: 1, 1
- Fatty acid activation: 1, 1
- L-lysine biosynthesis I: 1, 0
- Sulfur metabolism: 1, 0
- sedoheptulose bisphosphate bypass: 1, 0
- Transport, extracellular: 1, 0
- L-isoleucine degradation I: 1, 0
- Pyridoxine Metabolism: 1, 0
- Lipids: 1, 0
- Vitamins and Cofactor Biosynthesis: 1, 0
- trehalose biosynthesis I: 1, 0
- 1,3-propanediol biosynthesis (engineered): 1, 0
- Threonine and Lysine Metabolism: 1, 0
- Transport, Outer Membrane: 1, 0
- Alternate Carbon Metabolism: 1, 0
- Fatty acid synthesis: 1, 0
- Starch and sucrose metabolism: 1, 0
- Nucleotide Salvage Pathway: 1, 0

Biomass reaction GramNegativeBiomass auto biomass: 35.5403 H2O + 40.1102 ATP + 0.00309647 NAD + 0.00309647 NADP + 0.00309647 CoA + 0.00309647 FAD + 0.00309647 Pyridoxal phosphate + 0.00309647 S-Adenosyl-L-methionine + 0.219088 L-Glutamate + 0.00309647 Heme + 0.00309647 Mn2+ + 0.50987 Glycine + 0.00309647 Zn2+ + 0.427934 L-Alanine + 0.135407 GTP + 0.285438 L-Lysine + 0.200831 L-Aspartate + 0.00309647 GSH + 0.00309647 Sulfate + 0.246697 L-Arginine + 0.0841036 CTP + 0.219088 L-Glutamine + 0.179456 L-Serine + 0.00309647 TPP + 0.00309647 Cu2+ + 0.127801 L-Methionine + 0.0908319 UTP + 0.00309647 Ca2+ + 0.0472019 L-Tryptophan + 0.154519 L-Phenylalanine + 0.120677 L-Tyrosine + 0.0761465 L-Cysteine + 0.00309647 Tetrahydrofolate + 0.00309647 Cl- + 0.375389 L-Leucine + 0.017816 dATP + 0.00309647 Putrescine + 0.0792636 L-Histidine + 0.184355 L-Proline + 0.200831 L-Asparagine + 0.00309647 Co2+ + 0.352233 L-Valine + 0.211073 L-Threonine + 0.00309647 Calomide + 0.00309647 10-Formyltetrahydrofolate + 0.00309647 K+ + 0.00309647 Riboflavin + 0.0142272 dGTP + 0.00309647 Mg + 0.00309647 Spermidine + 0.241799 L-Isoleucine + 0.00309647 5-Methyltetrahydrofolate + 0.0142272 dCTP + 0.017816 TTP + 0.00309647 Siroheme + 0.0250106 Bactoprenyl diphosphate + 0.00309647 Fe2+ + 0.00309647 fe3 + 0.00309647 ACP + 0.00309647 2-Demethylmenaquinone 8 + 0.0250106 core oligosaccharide lipid A + 0.00309647 Menaquinone 8 + 0.010648 phosphatidylethanolamine dioctadecanoyl + 0.010648 Phosphatidylglycerol dioctadecanoyl + 0.00309647 Ubiquinone-8 + 0.0250106 Peptidoglycan polymer (n subunits) + 0.010648 Diisoheptadecanoylphosphatidylethanolamine + 0.010648 Dianteisoheptadecanoylphosphatidylethanolamine + 0.010648 Diisoheptadecanoylphosphatidylglycerol + 0.010648 Dianteisoheptadecanoylphosphatidylglycerol + 0.010648 Stearoylcardiolipin (B. subtilis) + 0.010648 Isoheptadecanoylcardiolipin (B. subtilis) + 0.010648 Anteisoheptadecanoylcardiolipin (B. subtilis) + Protein biosynthesis + DNA replication + RNA transcription => 40 ADP + 39.9969 Phosphate + 0.484604 PPi + 40 H+ + 0.00309647 Dimethylbenzimidazole + 0.00309647 Cobinamide + Biomass + 0.00309647 apo-ACP + 0.0250106 Peptidoglycan polymer (n-1 subunits)